Glycerophospholipid metabolism in Lachnoclostridium nov ERR2230109 (part 2 of 2)
Subsystem of AGORA2 Lachnoclostridium nov ERR2230109, a genome-scale metabolic model of Lachnoclostridium nov ERR2230109, version 2.01. It holds 164 reactions and 20 genes.
Reactions are grouped by the subsystem they have in other AGORA2 strains.

reaction | equation | compartment | EC | gene rule | PMID
anteisopentadecanoyl-phosphatidylserine decarboxylase | H+ + Phosphatidylserine (12-methyl-tetradecanoyl, anteiso-C15) → CO2 + Phosphatidylethanolamine (12-methyl-tetradecanoyl, anteiso-C15) | cytoplasm | 4.1.1.65 | ERR2230109.contigs.RAST.CDS.1530 | -
anteisoheptadecanoyl-glycerol-3-phosphate O-acyltransferase | fa12coa,Anteiso-C17:0 CoA Anteisoheptadecanoyl-CoA + Glycerol 3-phosphate → 1-anteisoheptadecanoyl-sn-glycerol 3-phosphate (14-methyl-hexadecanoyl, anteiso-C17) + CoA | cytoplasm | 2.3.1.15 | ERR2230109.contigs.RAST.CDS.2692 and ERR2230109.contigs.RAST.CDS.2036 | -
anteisoheptadecanoyl-1-acylglycerol-3-phosphate O-acyltransferase | 1-anteisoheptadecanoyl-sn-glycerol 3-phosphate (14-methyl-hexadecanoyl, anteiso-C17) + fa12coa,Anteiso-C17:0 CoA Anteisoheptadecanoyl-CoA → CoA + 1,2-dianteisoheptadecanoyl-sn-glycerol 3-phosphate (14-methyl-hexadecanoyl, anteiso-C17) | cytoplasm | 2.3.1.51 | ERR2230109.contigs.RAST.CDS.386 or ERR2230109.contigs.RAST.CDS.1501 | -
anteisoheptadecanoyl-phosphatidate cytidylyltransferase | CTP + H+ + 1,2-dianteisoheptadecanoyl-sn-glycerol 3-phosphate (14-methyl-hexadecanoyl, anteiso-C17) → CDP-1,2-dianteisoheptadecanoylglycerol (14-methyl-hexadecanoyl, anteiso-C17) + Diphosphate | cytoplasm | 2.7.7.41 | ERR2230109.contigs.RAST.CDS.2076 | -
anteisoheptadecanoyl-CDPdiacylglycerolsn-glycerol-3-phosphate 3-phosphatidyltransferase | CDP-1,2-dianteisoheptadecanoylglycerol (14-methyl-hexadecanoyl, anteiso-C17) + Glycerol 3-phosphate → CMP + H+ + Phosphatidylglycerophosphate (14-methyl-hexadecanoyl, anteiso-C17) | cytoplasm | 2.7.8.5 | ERR2230109.contigs.RAST.CDS.2622 | -
anteisoheptadecanoyl-Phosphatidylglycerophosphate phosphohydrolase | H2O + Phosphatidylglycerophosphate (14-methyl-hexadecanoyl, anteiso-C17) → Phosphatidylglycerol (14-methyl-hexadecanoyl, anteiso-C17) + phosphate | cytoplasm | 3.1.3.27 | ERR2230109.contigs.RAST.CDS.1579 | -
anteisoheptadecanoyl-CDPdiacylglycerol-serine O-phosphatidyltransferase | CDP-1,2-dianteisoheptadecanoylglycerol (14-methyl-hexadecanoyl, anteiso-C17) + L-serine → CMP + H+ + Phosphatidylserine (14-methyl-hexadecanoyl, anteiso-C17) | cytoplasm | 2.7.8.8 | ERR2230109.contigs.RAST.CDS.1531 | -
anteisoheptadecanoyl-phosphatidylserine decarboxylase | H+ + Phosphatidylserine (14-methyl-hexadecanoyl, anteiso-C17) → CO2 + Phosphatidylethanolamine (14-methyl-hexadecanoyl, anteiso-C17) | cytoplasm | 4.1.1.65 | ERR2230109.contigs.RAST.CDS.1530 | -
isotetradecanoyl-glycerol-3-phosphate O-acyltransferase | Glycerol 3-phosphate + H+ + fa1coa,Iso-C14:0 CoA Isotetradecanoyl-CoA → 1-isotetradecanoyl-sn-glycerol 3-phosphate (12-methyl-tridecanoyl, iso-C14) + CoA | cytoplasm | 2.3.1.15 | ERR2230109.contigs.RAST.CDS.2036 and ERR2230109.contigs.RAST.CDS.2692 | -
isotetradecanoyl-1-acylglycerol-3-phosphate O-acyltransferase | 1-isotetradecanoyl-sn-glycerol 3-phosphate (12-methyl-tridecanoyl, iso-C14) + fa1coa,Iso-C14:0 CoA Isotetradecanoyl-CoA → CoA + H+ + 1,2-diisotetradecanoyl-sn-glycerol 3-phosphate (12-methyl-tridecanoyl, iso-C14) | cytoplasm | 2.3.1.51 | ERR2230109.contigs.RAST.CDS.1501 or ERR2230109.contigs.RAST.CDS.386 | -
isotetradecanoyl-phosphatidate cytidylyltransferase | CTP + H+ + 1,2-diisotetradecanoyl-sn-glycerol 3-phosphate (12-methyl-tridecanoyl, iso-C14) → CDP-1,2-diisotetradecanoylglycerol (12-methyl-tridecanoyl, iso-C14) + Diphosphate | cytoplasm | 2.7.7.41 | ERR2230109.contigs.RAST.CDS.2076 | -
isotetradecanoyl-CDPdiacylglycerolsn-glycerol-3-phosphate 3-phosphatidyltransferase | CDP-1,2-diisotetradecanoylglycerol (12-methyl-tridecanoyl, iso-C14) + Glycerol 3-phosphate → CMP + H+ + Phosphatidylglycerophosphate (12-methyltridecanoyl, iso-C14) | cytoplasm | 2.7.8.5 | ERR2230109.contigs.RAST.CDS.2622 | -
isotetradecanoyl-Phosphatidylglycerophosphate phosphohydrolase | H2O + Phosphatidylglycerophosphate (12-methyltridecanoyl, iso-C14) → Phosphatidylglycerol (12-methyltridecanoyl, iso-C14) + phosphate | cytoplasm | 3.1.3.27 | ERR2230109.contigs.RAST.CDS.1579 | -
isotetradecanoyl-CDPdiacylglycerol-serine O-phosphatidyltransferase | CDP-1,2-diisotetradecanoylglycerol (12-methyl-tridecanoyl, iso-C14) + L-serine → CMP + H+ + Phosphatidylserine (12-methyl-tridecanoyl, iso-C14) | cytoplasm | 2.7.8.8 | ERR2230109.contigs.RAST.CDS.1531 | -
isotetradecanoyl-phosphatidylserine decarboxylase | H+ + Phosphatidylserine (12-methyl-tridecanoyl, iso-C14) → CO2 + Phosphatidylethanolamine (12-methyl-tridecanoyl, iso-C14) | cytoplasm | 4.1.1.65 | ERR2230109.contigs.RAST.CDS.1530 | -
isopentadecanoyl-glycerol-3-phosphate O-acyltransferase | Glycerol 3-phosphate + H+ + fa3coa,Iso-C15:0 CoA Isopentadecanoyl-CoA → 1-isopentadecanoyl-sn-glycerol 3-phosphate (13-methyl-tetradecanoyl, iso-C15) + CoA | cytoplasm | 2.3.1.15 | ERR2230109.contigs.RAST.CDS.2036 and ERR2230109.contigs.RAST.CDS.2692 | -
isopentadecanoyl-1-acylglycerol-3-phosphate O-acyltransferase | 1-isopentadecanoyl-sn-glycerol 3-phosphate (13-methyl-tetradecanoyl, iso-C15) + fa3coa,Iso-C15:0 CoA Isopentadecanoyl-CoA → CoA + H+ + 1,2-diisopentadecanoyl-sn-glycerol 3-phosphate (13-methyl-tetradecanoyl, iso-C15) | cytoplasm | 2.3.1.51 | ERR2230109.contigs.RAST.CDS.1501 or ERR2230109.contigs.RAST.CDS.386 | -
isopentadecanoyl-phosphatidate cytidylyltransferase | CTP + H+ + 1,2-diisopentadecanoyl-sn-glycerol 3-phosphate (13-methyl-tetradecanoyl, iso-C15) → CDP-1,2-diisopentadecanoylglycerol (13-methyl-tetradecanoyl, iso-C15) + Diphosphate | cytoplasm | 2.7.7.41 | ERR2230109.contigs.RAST.CDS.2076 | -
isopentadecanoyl-CDPdiacylglycerolsn-glycerol-3-phosphate 3-phosphatidyltransferase | CDP-1,2-diisopentadecanoylglycerol (13-methyl-tetradecanoyl, iso-C15) + Glycerol 3-phosphate → CMP + H+ + Phosphatidylglycerophosphate (13-methyltetradecanoyl, iso-C15) | cytoplasm | 2.7.8.5 | ERR2230109.contigs.RAST.CDS.2622 | -
isopentadecanoyl-Phosphatidylglycerophosphate phosphohydrolase | H2O + Phosphatidylglycerophosphate (13-methyltetradecanoyl, iso-C15) → Phosphatidylglycerol (13-methyltetradecanoyl, iso-C15) + phosphate | cytoplasm | 3.1.3.27 | ERR2230109.contigs.RAST.CDS.1579 | -
isopentadecanoyl-CDPdiacylglycerol-serine O-phosphatidyltransferase | CDP-1,2-diisopentadecanoylglycerol (13-methyl-tetradecanoyl, iso-C15) + L-serine → CMP + H+ + Phosphatidylserine (13-methyl-tetradecanoyl, iso-C15) | cytoplasm | 2.7.8.8 | ERR2230109.contigs.RAST.CDS.1531 | -
isopentadecanoyl-phosphatidylserine decarboxylase | H+ + Phosphatidylserine (13-methyl-tetradecanoyl, iso-C15) → CO2 + Phosphatidylethanolamine (13-methyl-tetradecanoyl, iso-C15) | cytoplasm | 4.1.1.65 | ERR2230109.contigs.RAST.CDS.1530 | -
isohexadecanoyl-glycerol-3-phosphate O-acyltransferase | Glycerol 3-phosphate + H+ + fa6coa,Iso-C16:0 CoA Isohexadecanoyl-CoA → 1-isohexadecanoyl-sn-glycerol 3-phosphate (14-methyl-pentadecanoyl, iso-C16) + CoA | cytoplasm | 2.3.1.15 | ERR2230109.contigs.RAST.CDS.2692 and ERR2230109.contigs.RAST.CDS.2036 | -
isohexadecanoyl-1-acylglycerol-3-phosphate O-acyltransferase | 1-isohexadecanoyl-sn-glycerol 3-phosphate (14-methyl-pentadecanoyl, iso-C16) + fa6coa,Iso-C16:0 CoA Isohexadecanoyl-CoA → CoA + H+ + 1,2-diisohexadecanoyl-sn-glycerol 3-phosphate (14-methyl-pentadecanoyl, iso-C16) | cytoplasm | 2.3.1.51 | ERR2230109.contigs.RAST.CDS.386 or ERR2230109.contigs.RAST.CDS.1501 | -
isohexadecanoyl-phosphatidate cytidylyltransferase | CTP + H+ + 1,2-diisohexadecanoyl-sn-glycerol 3-phosphate (14-methyl-pentadecanoyl, iso-C16) → CDP-1,2-diisohexadecanoylglycerol (14-methyl-pentadecanoyl, iso-C16) + Diphosphate | cytoplasm | 2.7.7.41 | ERR2230109.contigs.RAST.CDS.2076 | -
isohexadecanoyl-CDPdiacylglycerolsn-glycerol-3-phosphate 3-phosphatidyltransferase | CDP-1,2-diisohexadecanoylglycerol (14-methyl-pentadecanoyl, iso-C16) + Glycerol 3-phosphate → CMP + H+ + Phosphatidylglycerophosphate (14-methylpentadecanoyl, iso-C16) | cytoplasm | 2.7.8.5 | ERR2230109.contigs.RAST.CDS.2622 | -
isohexadecanoyl-Phosphatidylglycerophosphate phosphohydrolase | H2O + Phosphatidylglycerophosphate (14-methylpentadecanoyl, iso-C16) → Phosphatidylglycerol (14-methylpentadecanoyl, iso-C16) + phosphate | cytoplasm | 3.1.3.27 | ERR2230109.contigs.RAST.CDS.1579 | -
isohexadecanoyl-CDPdiacylglycerol-serine O-phosphatidyltransferase | CDP-1,2-diisohexadecanoylglycerol (14-methyl-pentadecanoyl, iso-C16) + L-serine → CMP + H+ + Phosphatidylserine (14-methyl-pentadecanoyl, iso-C16) | cytoplasm | 2.7.8.8 | ERR2230109.contigs.RAST.CDS.1531 | -
isohexadecanoyl-phosphatidylserine decarboxylase | H+ + Phosphatidylserine (14-methyl-pentadecanoyl, iso-C16) → CO2 + Phosphatidylethanolamine (14-methyl-pentadecanoyl, iso-C16) | cytoplasm | 4.1.1.65 | ERR2230109.contigs.RAST.CDS.1530 | -
isoheptadecanoyl-glycerol-3-phosphate O-acyltransferase | Glycerol 3-phosphate + fa11coa, Iso-C17:0 CoA Isoheptadecanoyl-CoA → 1-isoheptadecanoyl-sn-glycerol 3-phosphate (15-methyl-hexadecanoyl, iso-C17) + CoA | cytoplasm | 2.3.1.15 | ERR2230109.contigs.RAST.CDS.2036 and ERR2230109.contigs.RAST.CDS.2692 | -
isoheptadecanoyl-1-acylglycerol-3-phosphate O-acyltransferase | 1-isoheptadecanoyl-sn-glycerol 3-phosphate (15-methyl-hexadecanoyl, iso-C17) + fa11coa, Iso-C17:0 CoA Isoheptadecanoyl-CoA → CoA + 1,2-diisoheptadecanoyl-sn-glycerol 3-phosphate (15-methyl-hexadecanoyl, iso-C17) | cytoplasm | 2.3.1.51 | ERR2230109.contigs.RAST.CDS.386 or ERR2230109.contigs.RAST.CDS.1501 | -
isoheptadecanoyl-phosphatidate cytidylyltransferase | CTP + H+ + 1,2-diisoheptadecanoyl-sn-glycerol 3-phosphate (15-methyl-hexadecanoyl, iso-C17) → CDP-1,2-diisoheptadecanoylglycerol (15-methyl-hexadecanoyl, iso-C17) + Diphosphate | cytoplasm | 2.7.7.41 | ERR2230109.contigs.RAST.CDS.2076 | -
isoheptadecanoyl-CDPdiacylglycerolsn-glycerol-3-phosphate 3-phosphatidyltransferase | CDP-1,2-diisoheptadecanoylglycerol (15-methyl-hexadecanoyl, iso-C17) + Glycerol 3-phosphate → CMP + H+ + Phosphatidylglycerophosphate (15-methyl-hexadecanoyl, iso-C17) | cytoplasm | 2.7.8.5 | ERR2230109.contigs.RAST.CDS.2622 | -
isoheptadecanoyl-Phosphatidylglycerophosphate phosphohydrolase | H2O + Phosphatidylglycerophosphate (15-methyl-hexadecanoyl, iso-C17) → Phosphatidylglycerol (15-methyl-hexadecanoyl, iso-C17) + phosphate | cytoplasm | 3.1.3.27 | ERR2230109.contigs.RAST.CDS.1579 | -
isoheptadecanoyl-CDPdiacylglycerol-serine O-phosphatidyltransferase | CDP-1,2-diisoheptadecanoylglycerol (15-methyl-hexadecanoyl, iso-C17) + L-serine → CMP + H+ + Phosphatidylserine (15-methyl-hexadecanoyl, iso-C17) | cytoplasm | 2.7.8.8 | ERR2230109.contigs.RAST.CDS.1531 | -
isoheptadecanoyl-phosphatidylserine decarboxylase | H+ + Phosphatidylserine (15-methyl-hexadecanoyl, iso-C17) → CO2 + Phosphatidylethanolamine (15-methyl-hexadecanoyl, iso-C17) | cytoplasm | 4.1.1.65 | ERR2230109.contigs.RAST.CDS.1530 | -
glycerol-3-phosphate cytidylyltransferase | CTP + Glycerol 3-phosphate + H+ → CDPglycerol + Diphosphate | cytoplasm | 2.7.7.39 | ERR2230109.contigs.RAST.CDS.2883 | -
Glycerol-3-Phosphate Dehydrogenase (NAD) | Glycerol 3-phosphate + NAD+ ⇌ Dihydroxyacetone phosphate + H+ + NADH | cytoplasm | 1.1.1.94 | ERR2230109.contigs.RAST.CDS.2820 or ERR2230109.contigs.RAST.CDS.2691 or ERR2230109.contigs.RAST.CDS.2024 | -
glycerol-3-phosphate dehydrogenase (NADP) | Glycerol 3-phosphate + NADP+ → Dihydroxyacetone phosphate + H+ + NADPH | cytoplasm | 1.1.1.94 | ERR2230109.contigs.RAST.CDS.2820 or ERR2230109.contigs.RAST.CDS.2024 or ERR2230109.contigs.RAST.CDS.2691 | -
Phosphatidylserine syntase (n-C14:0) | CDP-1,2-ditetradecanoylglycerol + L-serine → CMP + H+ + phosphatidylserine (ditetradecanoyl, n-C14:0) | cytoplasm | 2.7.8.8 | ERR2230109.contigs.RAST.CDS.1531 | -
Phosphatidylserine decarboxylase (n-C14:0) | H+ + phosphatidylserine (ditetradecanoyl, n-C14:0) → CO2 + phosphatidylethanolamine (ditetradecanoyl, n-C14:0) | cytoplasm | 4.1.1.65 | ERR2230109.contigs.RAST.CDS.1530 | -
Glycerophosphodiester Phosphodiesterase (Glycerophosphocholine) | sn-Glycero-3-phosphocholine + H2O → Choline + Glycerol 3-phosphate + H+ | cytoplasm | 3.1.4.2, 3.1.4.46 | ERR2230109.contigs.RAST.CDS.1199 | -
Lysophospholipase L1 (2-acylglycerophosphoethanolamine, n-C12:0) | 1-Acyl-sn-glycero-3-phosphoethanolamine (n-C12:0) + H2O → laurate + sn-Glycero-3-phosphoethanolamine + H+ | cytoplasm | 3.1.1.5 | ERR2230109.contigs.RAST.CDS.115 | -
Glycerophosphodiester phosphodiesterase (Glycerophosphoethanolamine) | sn-Glycero-3-phosphoethanolamine + H2O → Ethanolamine + Glycerol 3-phosphate + H+ | cytoplasm | 3.1.4.46 | ERR2230109.contigs.RAST.CDS.1199 | -
Lysophospholipase L1 (2-acylglycerophosphoethanolamine, n-C14:0) | 1-Acyl-sn-glycero-3-phosphoethanolamine (n-C14:0) + H2O → sn-Glycero-3-phosphoethanolamine + H+ + tetradecanoate (n-C14:0) | cytoplasm | 3.1.1.5 | ERR2230109.contigs.RAST.CDS.115 | -
Lysophospholipase L1 (2-acylglycerophosphoethanolamine, n-C14:1) | 1-Acyl-sn-glycero-3-phosphoethanolamine (n-C14:1) + H2O → sn-Glycero-3-phosphoethanolamine + H+ + tetradecenoate (n-C14:1) | cytoplasm | 3.1.1.5 | ERR2230109.contigs.RAST.CDS.115 | -
Lysophospholipase L1 (2-acylglycerophosphoethanolamine, n-C16:0) | 1-Acyl-sn-glycero-3-phosphoethanolamine (n-C16:0) + H2O → sn-Glycero-3-phosphoethanolamine + H+ + Hexadecanoate (n-C16:0) | cytoplasm | 3.1.1.5 | ERR2230109.contigs.RAST.CDS.115 | -
Lysophospholipase L1 (2-acylglycerophosphoethanolamine, n-C16:1) | 1-Acyl-sn-glycero-3-phosphoethanolamine (n-C16:1) + H2O → sn-Glycero-3-phosphoethanolamine + H+ + Hexadecenoate (n-C16:1) | cytoplasm | 3.1.1.5 | ERR2230109.contigs.RAST.CDS.115 | -
Lysophospholipase L1 (2-acylglycerophosphoethanolamine, n-C18:0) | 1-Acyl-sn-glycero-3-phosphoethanolamine (n-C18:0) + H2O → sn-Glycero-3-phosphoethanolamine + H+ + octadecanoate (n-C18:0) | cytoplasm | 3.1.1.5 | ERR2230109.contigs.RAST.CDS.115 | -
Lysophospholipase L1 (2-acylglycerophosphoethanolamine, n-C18:1) | 1-Acyl-sn-glycero-3-phosphoethanolamine (n-C18:1) + H2O → sn-Glycero-3-phosphoethanolamine + H+ + octadecenoate (n-C18:1) | cytoplasm | 3.1.1.5 | ERR2230109.contigs.RAST.CDS.115 | -
Lysophospholipase L1 (2-acylglycerophosphoglycerol, n-C12:0) | 1-Acyl-sn-glycero-3-phosphoglycerol (n-C12:0) + H2O → laurate + Glycerophosphoglycerol + H+ | cytoplasm | 3.1.1.5 | ERR2230109.contigs.RAST.CDS.115 | -
Glycerophosphodiester phosphodiesterase (Glycerophosphoglycerol) | Glycerophosphoglycerol + H2O → Glycerol 3-phosphate + Glycerol + H+ | cytoplasm | 3.1.4.46 | ERR2230109.contigs.RAST.CDS.1199 | -
Lysophospholipase L1 (2-acylglycerophosphoglycerol, n-C14:0) | 1-Acyl-sn-glycero-3-phosphoglycerol (n-C14:0) + H2O → Glycerophosphoglycerol + H+ + tetradecanoate (n-C14:0) | cytoplasm | 3.1.1.5 | ERR2230109.contigs.RAST.CDS.115 | -
Lysophospholipase L1 (2-acylglycerophosphoglycerol, n-C14:1) | 1-Acyl-sn-glycero-3-phosphoglycerol (n-C14:1) + H2O → Glycerophosphoglycerol + H+ + tetradecenoate (n-C14:1) | cytoplasm | 3.1.1.5 | ERR2230109.contigs.RAST.CDS.115 | -
Lysophospholipase L1 (2-acylglycerophosphoglycerol, n-C16:0) | 1-Acyl-sn-glycero-3-phosphoglycerol (n-C16:0) + H2O → Glycerophosphoglycerol + H+ + Hexadecanoate (n-C16:0) | cytoplasm | 3.1.1.5 | ERR2230109.contigs.RAST.CDS.115 | -
Lysophospholipase L1 (2-acylglycerophosphoglycerol, n-C16:1) | 1-Acyl-sn-glycero-3-phosphoglycerol (n-C16:1) + H2O → Glycerophosphoglycerol + H+ + Hexadecenoate (n-C16:1) | cytoplasm | 3.1.1.5 | ERR2230109.contigs.RAST.CDS.115 | -
Lysophospholipase L1 (2-acylglycerophosphoglycerol, n-C18:0) | 1-Acyl-sn-glycero-3-phosphoglycerol (n-C18:0) + H2O → Glycerophosphoglycerol + H+ + octadecanoate (n-C18:0) | cytoplasm | 3.1.1.5 | ERR2230109.contigs.RAST.CDS.115 | -
Lysophospholipase L1 (2-acylglycerophosphoglycerol, n-C18:1) | 1-Acyl-sn-glycero-3-phosphoglycerol (n-C18:1) + H2O → Glycerophosphoglycerol + H+ + octadecenoate (n-C18:1) | cytoplasm | 3.1.1.5 | ERR2230109.contigs.RAST.CDS.115 | -
Lysophospholipase L2 (2-acylglycerophosphotidate, n-C12:0) | 2-dodecanoyl-sn-glycerol 3-phosphate + H2O → laurate + Glycerol 3-phosphate + 2 H+ | cytoplasm | 3.1.1.5 | ERR2230109.contigs.RAST.CDS.115 | -
Lysophospholipase L2 (2-acylglycerophosphotidate, n-C14:0) | 2-tetradecanoyl-sn-glycerol 3-phosphate + H2O → Glycerol 3-phosphate + 2 H+ + tetradecanoate (n-C14:0) | cytoplasm | 3.1.1.5 | ERR2230109.contigs.RAST.CDS.115 | -
Lysophospholipase L2 (2-acylglycerophosphotidate, n-C14:1) | 2-tetradec-7-enoyl-sn-glycerol 3-phosphate + H2O → Glycerol 3-phosphate + 2 H+ + tetradecenoate (n-C14:1) | cytoplasm | 3.1.1.5 | ERR2230109.contigs.RAST.CDS.115 | -
Lysophospholipase L2 (2-acylglycerophosphotidate, n-C16:0) | 2-hexadecanoyl-sn-glycerol 3-phosphate + H2O → Glycerol 3-phosphate + 2 H+ + Hexadecanoate (n-C16:0) | cytoplasm | 3.1.1.5 | ERR2230109.contigs.RAST.CDS.115 | -
Lysophospholipase L2 (2-acylglycerophosphotidate, n-C16:1) | 2-hexadec-9-enoyl-sn-glycerol 3-phosphate + H2O → Glycerol 3-phosphate + 2 H+ + Hexadecenoate (n-C16:1) | cytoplasm | 3.1.1.5 | ERR2230109.contigs.RAST.CDS.115 | -
Lysophospholipase L2 (2-acylglycerophosphotidate, n-C18:0) | 2-octadecanoyl-sn-glycerol 3-phosphate + H2O → Glycerol 3-phosphate + 2 H+ + octadecanoate (n-C18:0) | cytoplasm | 3.1.1.5 | ERR2230109.contigs.RAST.CDS.115 | -
Lysophospholipase L2 (2-acylglycerophosphotidate, n-C18:1) | 2-octadec-11-enoyl-sn-glycerol 3-phosphate + H2O → Glycerol 3-phosphate + 2 H+ + octadecenoate (n-C18:1) | cytoplasm | 3.1.1.5 | ERR2230109.contigs.RAST.CDS.115 | -
Lysophospholipase L2 (2-acylglycerophosphoethanolamine, n-C12:0) | 2-Acyl-sn-glycero-3-phosphoethanolamine (n-C12:0) + H2O → laurate + sn-Glycero-3-phosphoethanolamine + H+ | cytoplasm | 3.1.1.5 | ERR2230109.contigs.RAST.CDS.115 | -
Lysophospholipase L2 (2-acylglycerophosphoethanolamine, n-C14:0) | 2-Acyl-sn-glycero-3-phosphoethanolamine (n-C14:0) + H2O → sn-Glycero-3-phosphoethanolamine + H+ + tetradecanoate (n-C14:0) | cytoplasm | 3.1.1.5 | ERR2230109.contigs.RAST.CDS.115 | -
Lysophospholipase L2 (2-acylglycerophosphoethanolamine, n-C14:1) | 2-Acyl-sn-glycero-3-phosphoethanolamine (n-C14:1) + H2O → sn-Glycero-3-phosphoethanolamine + H+ + tetradecenoate (n-C14:1) | cytoplasm | 3.1.1.5 | ERR2230109.contigs.RAST.CDS.115 | -
Lysophospholipase L2 (2-acylglycerophosphoethanolamine, n-C16:0) | 2-Acyl-sn-glycero-3-phosphoethanolamine (n-C16:0) + H2O → sn-Glycero-3-phosphoethanolamine + H+ + Hexadecanoate (n-C16:0) | cytoplasm | 3.1.1.5 | ERR2230109.contigs.RAST.CDS.115 | -
Lysophospholipase L2 (2-acylglycerophosphoethanolamine, n-C16:1) | 2-Acyl-sn-glycero-3-phosphoethanolamine (n-C16:1) + H2O → sn-Glycero-3-phosphoethanolamine + H+ + Hexadecenoate (n-C16:1) | cytoplasm | 3.1.1.5 | ERR2230109.contigs.RAST.CDS.115 | -
Lysophospholipase L2 (2-acylglycerophosphoethanolamine, n-C18:0) | 2-Acyl-sn-glycero-3-phosphoethanolamine (n-C18:0) + H2O → sn-Glycero-3-phosphoethanolamine + H+ + octadecanoate (n-C18:0) | cytoplasm | 3.1.1.5 | ERR2230109.contigs.RAST.CDS.115 | -
Lysophospholipase L2 (2-acylglycerophosphoethanolamine, n-C18:1) | 2-Acyl-sn-glycero-3-phosphoethanolamine (n-C18:1) + H2O → sn-Glycero-3-phosphoethanolamine + H+ + octadecenoate (n-C18:1) | cytoplasm | 3.1.1.5 | ERR2230109.contigs.RAST.CDS.115 | -
Lysophospholipase L2 (2-acylglycerophosphoglycerol, n-C12:0) | 2-Acyl-sn-glycero-3-phosphoglycerol (n-C12:0) + H2O → laurate + Glycerophosphoglycerol + H+ | cytoplasm | 3.1.1.5 | ERR2230109.contigs.RAST.CDS.115 | -
Lysophospholipase L2 (2-acylglycerophosphoglycerol, n-C14:0) | 2-Acyl-sn-glycero-3-phosphoglycerol (n-C14:0) + H2O → Glycerophosphoglycerol + H+ + tetradecanoate (n-C14:0) | cytoplasm | 3.1.1.5 | ERR2230109.contigs.RAST.CDS.115 | -
Lysophospholipase L2 (2-acylglycerophosphoglycerol, n-C14:1) | 2-Acyl-sn-glycero-3-phosphoglycerol (n-C14:1) + H2O → Glycerophosphoglycerol + H+ + tetradecenoate (n-C14:1) | cytoplasm | 3.1.1.5 | ERR2230109.contigs.RAST.CDS.115 | -
Lysophospholipase L2 (2-acylglycerophosphoglycerol, n-C16:0) | 2-Acyl-sn-glycero-3-phosphoglycerol (n-C16:0) + H2O → Glycerophosphoglycerol + H+ + Hexadecanoate (n-C16:0) | cytoplasm | 3.1.1.5 | ERR2230109.contigs.RAST.CDS.115 | -
Lysophospholipase L2 (2-acylglycerophosphoglycerol, n-C16:1) | 2-Acyl-sn-glycero-3-phosphoglycerol (n-C16:1) + H2O → Glycerophosphoglycerol + H+ + Hexadecenoate (n-C16:1) | cytoplasm | 3.1.1.5 | ERR2230109.contigs.RAST.CDS.115 | -
Lysophospholipase L2 (2-acylglycerophosphoglycerol, n-C18:0) | 2-Acyl-sn-glycero-3-phosphoglycerol (n-C18:0) + H2O → Glycerophosphoglycerol + H+ + octadecanoate (n-C18:0) | cytoplasm | 3.1.1.5 | ERR2230109.contigs.RAST.CDS.115 | -
Lysophospholipase L2 (2-acylglycerophosphoglycerol, n-C18:1) | 2-Acyl-sn-glycero-3-phosphoglycerol (n-C18:1) + H2O → Glycerophosphoglycerol + H+ + octadecenoate (n-C18:1) | cytoplasm | 3.1.1.5 | ERR2230109.contigs.RAST.CDS.115 | -